SRR9221950.asm1 (Gibbons-Lab/2021_microbiome_course_data): Pyrimidine metabolism
Organism: an organism or community that the file does not name
8 reactions and 7 genes.
The model file names no subsystems; reactions are grouped by the subsystem or pathway that their identifiers have in BiGG, VMH, KEGG or MetaCyc, so a group may be only a fragment of its pathway.

1. Beta-ureidopropionase, EC 3.5.1.6
   N-Carbamoyl-beta-alanine + H2O + 2 H+ → Beta-Alanine + CO2 + Ammonium  (cytosol)
   Rhea 11184, 11185; KEGG R00905; MetaNetX MNXR96347

2. DCMP deaminase, EC 3.5.4.12
   DCMP + H2O + H+ → DUMP + Ammonium  (cytosol)
   Genes: k79_115_4 or k79_116_69 or k79_118_18
   Rhea 22924, 22925; KEGG R01663; MetaNetX MNXR97185

3. Pyrimidine-nucleoside phosphorylase (cytosine), EC 2.4.2.2
   Cytosine + Alpha-D-Ribose 1-phosphate ⇌ Cytidine + Phosphate  (cytosol)
   Genes: k79_117_102
   KEGG R02296; MetaNetX MNXR103376

4. ITP:cytidine 5'-phosphotransferase, EC 2.7.1.48
   Cytidine + ITP → CMP + H+ + IDP  (cytosol)
   Genes: k79_29_48
   KEGG R00962; MetaNetX MNXR100885

5. Pyruvate kinase(5), EC 2.7.1.40
   H+ + IDP + Phosphoenolpyruvate → ITP + Pyruvate  (cytosol)
   Genes: k79_128_12
   KEGG R00724; MetaNetX MNXR103374

6. Uridine kinase (ITP:Uridine), EC 2.7.1.48
   ITP + Uridine → H+ + IDP + UMP  (cytosol)
   Genes: k79_29_48
   KEGG R00970; MetaNetX MNXR105164

7. RNTR3_2
   CTP + Reduced FMN → DCTP + FMN C17H19N4O9P + H2O  (cytosol)
   Genes: k79_130_2

8. RNTR4_2
   Reduced FMN + UTP → DUTP + FMN C17H19N4O9P + H2O  (cytosol)
   Genes: k79_130_2

Genes: k79_115_4, k79_116_69, k79_118_18, k79_29_48, k79_128_12, k79_117_102, k79_130_2